One subsystem of Path2Models BMID000000142591, a genome-scale metabolic model of Thermotoga maritima (strain ATCC 43589 / MSB8 / DSM 3109 / JCM 10099): 1 reaction.
The model assigns no subsystems; reactions are grouped by the KEGG pathway of their KEGG reaction, so a group may be only a fragment of its pathway. Arrows are two-way because the pipeline did not curate directions.

1. R04293
   H2O + quinolinate(2-) ⇌ cis,cis-2-amino-3-(3-oxoprop-1-enyl)but-2-enedioate  (intracellular)

Subsystem: Tryptophan metabolism